# Phosphatidylcholine biosynthesis PC(14:1(11Z)/20:0) (PW002913)

Organism: Saccharomyces cerevisiae S288C
Source: YMDB

## Proteins
Phosphatidylethanolamine N-methyltransferase (PEM1, YGR157W, P05374); Methylene-fatty-acyl-phospholipid synthase (OPI3, YJR073C, P05375)

## Metabolites
S-Adenosylhomocysteine; S-Adenosylmethionine; S-Adenosyl-L-methionine; hydron; PA(16:0/16:1(9Z)); PC(14:1(11Z)/20:0); PE-NMe2(14:1(11Z)/20:0); PE-NMe(14:1(11Z)/20:0); PE(14:1(11Z)/20:0)

## Reactions of these enzymes among the pathway's metabolites
1. PE(14:1(11Z)/20:0) + S-Adenosylmethionine => PE-NMe(14:1(11Z)/20:0) + Hydrogen Ion + S-Adenosylhomocysteine; enzyme: Phosphatidylethanolamine N-methyltransferase (PEM1)
2. PE-NMe(14:1(11Z)/20:0) + S-Adenosylmethionine => PE-NMe2(14:1(11Z)/20:0) + S-Adenosylhomocysteine + Hydrogen Ion; enzyme: Methylene-fatty-acyl-phospholipid synthase (OPI3)
3. PE-NMe2(14:1(11Z)/20:0) + S-Adenosylmethionine => S-Adenosylhomocysteine + Hydrogen Ion + PC(14:1(11Z)/20:0); enzyme: Methylene-fatty-acyl-phospholipid synthase (OPI3)
4. PE-NMe(14:1(11Z)/20:0) + S-Adenosyl-L-methionine => PE-NMe2(14:1(11Z)/20:0) + S-Adenosylhomocysteine + hydron; enzyme: Methylene-fatty-acyl-phospholipid synthase (OPI3)
5. PE(14:1(11Z)/20:0) + S-Adenosyl-L-methionine => PE-NMe(14:1(11Z)/20:0) + hydron + S-Adenosylhomocysteine; enzyme: Phosphatidylethanolamine N-methyltransferase (PEM1)